Achromobacter xylosoxidans GCA_001299335.1 (cristalzucsd/Achromobacter_xylosoxidans): Murein Recycling
Organism: Achromobacter xylosoxidans
32 reactions and 24 genes.
The model file names no subsystems; reactions are grouped by the subsystem or pathway that their identifiers have in BiGG, VMH, KEGG or MetaCyc, so a group may be only a fragment of its pathway.

reaction | equation | compartment | EC | gene rule | PMID
Murein D,D-endopeptidase (murein5px4p) (periplasm) | H2O + Two disacharide linked murein units, pentapeptide crosslinked tetrapeptide (A2pm->D-ala) (middle of chain) => Two linked disacharide pentapeptide and tetrapeptide murein units (uncrosslinked, middle of chain) | periplasm | - | G_CUK09093__46__1 [CUK09093.1] or G_CUJ89144__46__1 [CUJ89144.1] or G_CUJ85054__46__1 [CUJ85054.1] or G_CUK11606__46__1 [CUK11606.1] | -
Murein D,D-endopeptidase (murein4px4px4p) (periplasm) | H2O + Three disacharide linked murein units (tetrapeptide crosslinked tetrapeptide (A2pm->D-ala) & tetrapeptide corsslinked tetrapeptide (A2pm->D-ala)) (middle of chain) => Three disacharide linked murein units (tetrapeptide crosslinked tetrapeptide (A2pm->D-ala), one uncrosslinked tetrapaptide) (middle of chain) | periplasm | - | G_CUK09093__46__1 [CUK09093.1] or G_CUJ89144__46__1 [CUJ89144.1] or G_CUJ85054__46__1 [CUJ85054.1] or G_CUK11606__46__1 [CUK11606.1] | -
Murein lytic transglycosylase (murein4px4p4p) (periplasm) | Three disacharide linked murein units (tetrapeptide crosslinked tetrapeptide (A2pm->D-ala), one uncrosslinked tetrapaptide) (middle of chain) => N-Acetyl-D-glucosamine(anhydrous)N-Acetylmuramyl-tetrapeptide + Two disacharide linked murein units, tetrapeptide corsslinked tetrapeptide (A2pm->D-ala) (middle of chain) | periplasm | - | G_CUK12418__46__1 [CUK12418.1] or G_CUJ86028__46__1 [CUJ86028.1] or G_CUK23830__46__1 [CUK23830.1] | -
GlcNAc-anhMurNAc tetrapeptide transport in via proton symport (periplasm) | H+ [periplasm] + N-Acetyl-D-glucosamine(anhydrous)N-Acetylmuramyl-tetrapeptide [periplasm] => H+ [cytoplasm] + N-Acetyl-D-glucosamine(anhydrous)N-Acetylmuramyl-tetrapeptide [cytoplasm] | several | - | G_CUK17575__46__1 [CUK17575.1] | -
N-Acetyl-D-glucosamine(anhydrous)N-Acetylmuramyl-tetrapeptide L,D-carboxypeptidase | N-Acetyl-D-glucosamine(anhydrous)N-Acetylmuramyl-tetrapeptide + H2O => N-Acetyl-D-glucosamine(anhydrous)N-Acetylmuramyl-tripeptide + D-Alanine | cytoplasm | - | G_CUK08633__46__1 [CUK08633.1] | -
N-Acetyl-D-glucosamine(anhydrous)N-Acetylmuramyl-tripeptide beta -1,4-N-acetylglucosaminidase | N-Acetyl-D-glucosamine(anhydrous)N-Acetylmuramyl-tripeptide + H2O => 1,6-anhydrous-N-Acetylmuramyl-tripeptide + N-Acetyl-D-glucosamine | cytoplasm | - | G_CUK18401__46__1 [CUK18401.1] | -
Anhydrous-N-Acetylmuramyl-tripeptide amidase | 1,6-anhydrous-N-Acetylmuramyl-tripeptide + H2O => 1,6-anhydrous-N-Acetylmuramate + L-alanine-D-glutamate-meso-2,6-diaminoheptanedioate | cytoplasm | - | G_CUJ92439__46__1 [CUJ92439.1] | -
UDP-N-acetylmuramate:L-alanyl-gamma-D-glutamyl-meso-diaminopimelate ligase | UDP-N-acetylmuramate + ATP + L-alanine-D-glutamate-meso-2,6-diaminoheptanedioate => H+ + ADP + Phosphate + UDP-N-acetylmuramoyl-L-alanyl-D-gamma-glutamyl-meso-2,6-diaminopimelate | cytoplasm | - | G_CUK13558__46__1 [CUK13558.1] | -
L-alanyl-gamma-D-glutamyl-meso-diaminopimelate hydrolase | H2O + L-alanine-D-glutamate-meso-2,6-diaminoheptanedioate => Meso-2,6-Diaminoheptanedioate + L-alanine-D-glutamate | cytoplasm | - | G_CUK06053__46__1 [CUK06053.1] | -
1,6-anhydrous-N-Acetylmuramate kinase | ATP + H2O + 1,6-anhydrous-N-Acetylmuramate => H+ + N-acetylmuramate 6-phosphate + ADP | cytoplasm | - | G_CUK13295__46__1 [CUK13295.1] | -
N-Acetyl-D-glucosamine(anhydrous)N-Acetylmuramyl-tripeptide amidase | N-Acetyl-D-glucosamine(anhydrous)N-Acetylmuramyl-tripeptide + H2O => N-Acetyl-D-glucosamine(anhydrous)N-Acetylmuramic acid + L-alanine-D-glutamate-meso-2,6-diaminoheptanedioate | cytoplasm | - | G_CUJ92439__46__1 [CUJ92439.1] | -
N-Acetyl-D-glucosamine(anhydrous)N-Acetylmuramyl beta -1,4-N-acetylglucosaminidase | N-Acetyl-D-glucosamine(anhydrous)N-Acetylmuramic acid + H2O => N-Acetyl-D-glucosamine + 1,6-anhydrous-N-Acetylmuramate | cytoplasm | - | G_CUK18401__46__1 [CUK18401.1] | -
N-Acetyl-D-glucosamine(anhydrous)N-Acetylmuramyl-tetrapeptide beta -1,4-N-acetylglucosaminidase | N-Acetyl-D-glucosamine(anhydrous)N-Acetylmuramyl-tetrapeptide + H2O => N-Acetyl-D-glucosamine + 1,6-anhydrous-N-Acetylmuramyl-tetrapeptide | cytoplasm | - | G_CUK18401__46__1 [CUK18401.1] | -
Anhydrous-N-Acetylmuramyl-tetrapeptide L,D-carboxypeptidase | 1,6-anhydrous-N-Acetylmuramyl-tetrapeptide + H2O => 1,6-anhydrous-N-Acetylmuramyl-tripeptide + D-Alanine | cytoplasm | - | G_CUK08633__46__1 [CUK08633.1] | -
Anhydrous-N-Acetylmuramyl-tetrapeptide amidase | 1,6-anhydrous-N-Acetylmuramyl-tetrapeptide + H2O => L-alanine-D-glutamate-meso-2,6-diaminoheptanedioate-D-alanine + 1,6-anhydrous-N-Acetylmuramate | cytoplasm | - | G_CUJ92439__46__1 [CUJ92439.1] | -
Tetrapeptide L,D-carboxypeptidase | L-alanine-D-glutamate-meso-2,6-diaminoheptanedioate-D-alanine + H2O => D-Alanine + L-alanine-D-glutamate-meso-2,6-diaminoheptanedioate | cytoplasm | - | G_CUK08633__46__1 [CUK08633.1] | -
UDP-N-acetylmuramate:L-alanyl-gamma-D-glutamyl-meso-diaminopimelate-D-alanine ligase | UDP-N-acetylmuramate + ATP + L-alanine-D-glutamate-meso-2,6-diaminoheptanedioate-D-alanine => H+ + ADP + Phosphate + UDP-N-acetylmuramoyl-L-alanyl-D-gamma-glutamyl-meso-2,6-diaminopimelate-D-alanine | cytoplasm | - | G_CUK13558__46__1 [CUK13558.1] | -
UDP-N-acetylmuramoyl-L-alanyl-D-gamma-glutamyl-meso-2,6-diaminopimelate-D-alanine L,D-carboxypeptidase | UDP-N-acetylmuramoyl-L-alanyl-D-gamma-glutamyl-meso-2,6-diaminopimelate-D-alanine + H2O => UDP-N-acetylmuramoyl-L-alanyl-D-gamma-glutamyl-meso-2,6-diaminopimelate + D-Alanine | cytoplasm | - | G_CUK08633__46__1 [CUK08633.1] | -
N-Acetyl-D-glucosamine(anhydrous)N-Acetylmuramyl-tetrapeptide amidase | N-Acetyl-D-glucosamine(anhydrous)N-Acetylmuramyl-tetrapeptide + H2O => L-alanine-D-glutamate-meso-2,6-diaminoheptanedioate-D-alanine + N-Acetyl-D-glucosamine(anhydrous)N-Acetylmuramic acid | cytoplasm | - | G_CUJ92439__46__1 [CUJ92439.1] | -
N-Acetyl-D-glucosamine(anhydrous)N-Acetylmuramyl-tetrapeptide amidase (periplasm) | H2O + N-Acetyl-D-glucosamine(anhydrous)N-Acetylmuramyl-tetrapeptide => L-alanine-D-glutamate-meso-2,6-diaminoheptanedioate-D-alanine + N-Acetyl-D-glucosamine(anhydrous)N-Acetylmuramic acid | periplasm | - | G_CUJ81077__46__1 [CUJ81077.1] or G_CUJ84796__46__1 [CUJ84796.1] or G_CUK01413__46__1 [CUK01413.1] | -
Tetrapeptide L,D-carboxypeptidase (periplasm) | H2O + L-alanine-D-glutamate-meso-2,6-diaminoheptanedioate-D-alanine => L-alanine-D-glutamate-meso-2,6-diaminoheptanedioate + D-Alanine | periplasm | - | G_CUJ85054__46__1 [CUJ85054.1] | -
Tripeptide (LalaDgluMdap) transport via ABC system (periplasm) | L-alanine-D-glutamate-meso-2,6-diaminoheptanedioate [periplasm] + ATP [cytoplasm] + H2O [cytoplasm] => H+ [cytoplasm] + ADP [cytoplasm] + Phosphate [cytoplasm] + L-alanine-D-glutamate-meso-2,6-diaminoheptanedioate [cytoplasm] | several | - | (G_CUJ99114__46__1 [CUJ99114.1] and G_CUJ99108__46__1 [CUJ99108.1]) or G_CUK18147__46__1 [CUK18147.1] or (G_CUJ99101__46__1 [CUJ99101.1] and G_CUK07240__46__1 [CUK07240.1] and G_CUJ97061__46__1 [CUJ97061.1]) | -
GlcNAc-anhMurNAc transport in via proton symport (periplasm) | H+ [periplasm] + N-Acetyl-D-glucosamine(anhydrous)N-Acetylmuramic acid [periplasm] => H+ [cytoplasm] + N-Acetyl-D-glucosamine(anhydrous)N-Acetylmuramic acid [cytoplasm] | several | - | G_CUK17575__46__1 [CUK17575.1] | -
N-Acetyl-D-glucosamine(anhydrous)N-Acetylmuramyl-tetrapeptide L,D-carboxypeptidase (periplasmic) | H2O + N-Acetyl-D-glucosamine(anhydrous)N-Acetylmuramyl-tetrapeptide => N-Acetyl-D-glucosamine(anhydrous)N-Acetylmuramyl-tripeptide + D-Alanine | periplasm | - | G_CUJ85054__46__1 [CUJ85054.1] | -
GlcNAc-anhMurNAc tripeptide transport in via proton symport (periplasm) | H+ [periplasm] + N-Acetyl-D-glucosamine(anhydrous)N-Acetylmuramyl-tripeptide [periplasm] => H+ [cytoplasm] + N-Acetyl-D-glucosamine(anhydrous)N-Acetylmuramyl-tripeptide [cytoplasm] | several | - | G_CUK17575__46__1 [CUK17575.1] | -
N-Acetyl-D-glucosamine(anhydrous)N-Acetylmuramyl-tripeptide amidase (periplasm) | H2O + N-Acetyl-D-glucosamine(anhydrous)N-Acetylmuramyl-tripeptide => L-alanine-D-glutamate-meso-2,6-diaminoheptanedioate + N-Acetyl-D-glucosamine(anhydrous)N-Acetylmuramic acid | periplasm | - | G_CUJ81077__46__1 [CUJ81077.1] or G_CUJ84796__46__1 [CUJ84796.1] or G_CUK01413__46__1 [CUK01413.1] | -
Murein D,D-endopeptidase (murein4px4p) (periplasm) | H2O + Two disacharide linked murein units, tetrapeptide corsslinked tetrapeptide (A2pm->D-ala) (middle of chain) => Two linked disacharide tetrapeptide murein units (uncrosslinked, middle of chain) | periplasm | - | G_CUJ85054__46__1 [CUJ85054.1] or G_CUK09093__46__1 [CUK09093.1] or G_CUJ89144__46__1 [CUJ89144.1] or G_CUK13287__46__1 [CUK13287.1] | -
Murein lytic transglycosylase (murein4p4p) (periplasm) | Two linked disacharide tetrapeptide murein units (uncrosslinked, middle of chain) => 2 N-Acetyl-D-glucosamine(anhydrous)N-Acetylmuramyl-tetrapeptide | periplasm | - | G_CUK12418__46__1 [CUK12418.1] or G_CUJ86028__46__1 [CUJ86028.1] or G_CUK23830__46__1 [CUK23830.1] | -
Murein D,D-endopeptidase (murein3px4p) (periplasm) | Two disacharide linked murein units, tripeptide crosslinked tetrapeptide (A2pm->D-ala) (middle of chain) + H2O => Two linked disacharide tetrapeptide and tripeptide murein units (uncrosslinked, middle of chain) | periplasm | - | G_CUJ85054__46__1 [CUJ85054.1] or G_CUK09093__46__1 [CUK09093.1] or G_CUJ89144__46__1 [CUJ89144.1] or G_CUK13287__46__1 [CUK13287.1] | -
Murein lytic transglycosylase (murein4p3p) (periplasm) | Two linked disacharide tetrapeptide and tripeptide murein units (uncrosslinked, middle of chain) => N-Acetyl-D-glucosamine(anhydrous)N-Acetylmuramyl-tetrapeptide + N-Acetyl-D-glucosamine(anhydrous)N-Acetylmuramyl-tripeptide | periplasm | - | G_CUK12418__46__1 [CUK12418.1] or G_CUJ86028__46__1 [CUJ86028.1] or G_CUK23830__46__1 [CUK23830.1] | -
Murein L,D-endopeptidase (murein3px3p) (periplasm) | H2O + Two disacharide linked murein units, tripeptide crosslinked tripeptide (A2pm->A2pm) (middle of chain) => Two linked disacharide tripeptide murein units (uncrosslinked, middle of chain) | periplasm | - | G_CUK09093__46__1 [CUK09093.1] or G_CUJ85054__46__1 [CUJ85054.1] | -
Murein lytic transglycosylase (murein3p3p) (periplasm) | Two linked disacharide tripeptide murein units (uncrosslinked, middle of chain) => 2 N-Acetyl-D-glucosamine(anhydrous)N-Acetylmuramyl-tripeptide | periplasm | - | G_CUK12418__46__1 [CUK12418.1] or G_CUJ86028__46__1 [CUJ86028.1] or G_CUK23830__46__1 [CUK23830.1] | -